AGORA2 Streptococcus mutans U138: Aminosugar metabolism
Organism: Streptococcus mutans U138
14 reactions and 21 genes.

1. N-Acetylglucosamine Kinase, EC 2.7.1.59
   N-acetyl-D-glucosamine + ATP → N-acetyl-D-glucosamine 6-phosphate(2-) + ADP + H+  (cytosol)

2. Phosphoacetylglucosamine Mutase, EC 5.4.2.3
   N-acetyl-D-glucosamine 6-phosphate(2-) ⇌ N-Acetyl-D-glucosamine 1-phosphate  (cytosol)
   Genes: WP_002282453.1 or SMU60_RS08215

3. UDP-N-Acetylglucosamine Diphosphorylase, EC 2.7.7.23
   N-Acetyl-D-glucosamine 1-phosphate + H+ + UTP → Diphosphate + UDP-N-acetyl-alpha-D-glucosamine(2-)  (cytosol)
   Genes: (SMU60_RS05200 and SMU60_RS05200) or (SMU60_RS09375 or I6L88_RS02030 [WP_002262950.1])

4. UDP-N-acetylglucosamine 2-epimerase, EC 5.1.3.14
   UDP-N-acetyl-alpha-D-glucosamine(2-) ⇌ UDP-N-acetyl-D-mannosamine  (cytosol)
   Genes: wecB [WP_002263104.1] or SMU60_RS05465

5. beta-1,4-N-acetylmannosaminyltransferase, EC 2.4.1.187
   UDP-N-acetyl-D-mannosamine + Undecaprenyl diphospho N-acetyl-glucosamine ⇌ N-Acetyl-beta-D-mannosaminyl-1,4-N-acetyl-D- glucosaminyldiphosphoundecaprenol + H+ + UDP  (cytosol)

6. UDP-N-acetyl-D-glucosamine 2-epimerase (Hydrolysis), EC 3.2.1.183, 5.1.3.14, 5.1.3.7
   H2O + UDP-N-acetyl-alpha-D-glucosamine(2-) ⇌ N-acetyl-D-mannosamine + H+ + UDP  (cytosol)
   Genes: wecB [WP_002263104.1] or SMU60_RS05465

7. N-acetylneuraminate synthase, EC 2.5.1.56, 4.1.3.19
   N-acetyl-D-mannosamine + H2O + Phosphoenolpyruvate → N-acetylneuraminate + phosphate  (cytosol)
   Genes: WP_002279827.1

8. UDP-N-Acetylglucosamine 4-Epimerase, EC 5.1.3.7
   UDP-N-acetyl-alpha-D-glucosamine(2-) ⇌ UDP-N-acetyl-D-galactosamine(2-)  (cytosol)
   Genes: SMU60_RS06190 or SMU60_RS02345 or WP_002262881.1

9. UDP-N-acetylglucosamine 1-carboxyvinyltransferase (EC 2.5.1.7)
   Phosphoenolpyruvate + UDP-N-acetyl-alpha-D-glucosamine(2-) ⇌ phosphate + UDP-N-acetyl-3-O-(1-carboxyvinyl)-D-glucosamine  (cytosol)
   Genes: SMU60_RS00285 or WP_002262980.1 or murA [WP_002262937.1] or SMU60_RS09310

10. N-Acetylglucosamine-6-Phosphate Deacetylase, EC 3.5.1.25
   N-acetyl-D-glucosamine 6-phosphate(2-) + H2O → Acetate + D-Glucosamine 6-phosphate  (cytosol)
   Genes: SMU60_RS03220 or WP_032499029.1

11. Glucosamine-6-Phosphate Deaminase, EC 3.5.99.6
   D-Glucosamine 6-phosphate + H2O → D-Fructose 6-phosphate + Ammonium  (cytosol)
   Genes: WP_002265393.1 or SMU60_RS02625

12. Glutamine-Fructose-6-Phosphate Transaminase, EC 2.6.1.16
   D-Fructose 6-phosphate + L-glutamine → D-Glucosamine 6-phosphate + L-glutamate  (cytosol)
   Genes: SMU60_RS07830 or SMU60_RS03625

13. N-Acetylneuraminate 9-Phosphate Pyruvate-Lyase (Pyruvate-Phosphorylating), EC 2.5.1.57
   N-acetyl-D-mannosamine 6-phosphate(2-) + H2O + Phosphoenolpyruvate → N-Acetylneuraminate 9-phosphate + phosphate  (cytosol)
   Genes: WP_002279827.1

14. UDPglucosamine 4-epimerase
   UDP-glucosamine ⇌ UDP-galactosamine  (cytosol)
   Genes: SMU60_RS06190 or SMU60_RS02345 or WP_002262881.1